Gut microbiome atlas model msp_0674: Cyanoamino acid metabolism
Organism: [Eubacterium] sp. 2789STDY5834909 (metagenomic species pangenome msp_0674)
5 reactions.
The model file names no subsystems; reactions are grouped by the subsystem or pathway that their identifiers have in BiGG, VMH, KEGG or MetaCyc, so a group may be only a fragment of its pathway.

- NH3 + L-Glutamate -> 2 H2O + H+ + 4-Amino-4-cyanobutanoic acid in the cytosol. gamma-Amino-gamma-cyanobutanoate aminohydrolase (EC 3.5.5.1), no gene assigned.
- H2O + (R)-Amygdalin -> D-Glucose + (R)-Prunasin in the cytosol. amygdalin beta-glucosidase (EC 3.2.1.117), no gene assigned.
- H2O + (R)-Prunasin -> D-Glucose + Mandelonitrile in the cytosol. (R)-Prunasin beta-D-glucohydrolase (EC 3.2.1.118), no gene assigned.
- NH3 + Alanine -> 2 H2O + H+ + alpha-Aminopropiononitrile in the cytosol. alpha-Aminopropiononitrile aminohydrolase (EC 3.5.5.1), no gene assigned.
- NH3 + L-Alanine -> 2 H2O + H+ + alpha-Aminopropiononitrile in the cytosol. nitrilase (EC 3.5.5.1), no gene assigned.